filtered-Reactions.tbl (DriesClose/Validation-PaRMMoSaHN): mitochondrial NADPH production (yeast)
Organism: an organism or community that the file does not name
32 reactions and 2 genes.

- ATP + NAD => H+ + ADP + NADP in the cytosol. ATP:NAD+ 2'-phosphotransferase (EC 2.7.1.23), encoded by BCPNCO_10660. KEGG R00104; MetaNetX MNXR101882.
- ATP + NADH => H+ + ADP + NADPH in the cytosol. ATP:NADH 2'-phosphotransferase (EC 2.7.1.86, 2.7.1.96), encoded by BCPNCO_10660. KEGG R00105; MetaNetX MNXR106390.
- H2O + NADP + 2,5-Dioxopentanoate <=> 2 H+ + 2-Oxoglutarate + NADPH in the cytosol. 2,5-dioxopentanoate:NADP+ 5-oxidoreductase (EC 1.2.1.3, 1.1.1.70), encoded by BCPNCO_19415. KEGG R00264; MetaNetX MNXR106443.
- H2O + NAD + Acetaldehyde => 2 H+ + NADH + Acetate in the cytosol. Acetaldehyde:NAD+ oxidoreductase (EC 1.2.1.3, 1.1.1.70), encoded by BCPNCO_19415. KEGG R00710; MetaNetX MNXR95749.
- 2 H+ + NADH + beta-Alanine <=> H2O + NAD + 3-Aminopropanal in the cytosol. 3-aminopropanal:NAD+ oxidoreductase (EC 1.2.1.3, 1.1.1.70), encoded by BCPNCO_19415. KEGG R00904; MetaNetX MNXR95748.
- H2O + NAD + D-Glyceraldehyde => 2 H+ + NADH + Glycerate in the cytosol. D-Glyceraldehyde:NAD+ oxidoreductase (EC 1.2.1.3, 1.1.1.70), encoded by BCPNCO_19415. KEGG R01752; MetaNetX MNXR100310.
- H2O + NADP + 4-Aminobutanal => 2 H+ + NADPH + GABA in the cytosol. 4-Aminobutyraldehyde:NAD+ oxidoreductase (EC 1.2.1.3, 1.1.1.70), encoded by BCPNCO_19415. KEGG R01986; MetaNetX MNXR94991.
- H2O + NAD + 4-Aminobutanal => 2 H+ + NADH + GABA in the cytosol. 4-aminobutanal:NAD+ 1-oxidoreductase (EC 1.2.1.3, 1.1.1.70), encoded by BCPNCO_19415. KEGG R02549; MetaNetX MNXR95191.
- H2O + NAD + Indoleacetaldehyde <=> 2 H+ + NADH + Indoleacetate in the cytosol. Indole-3-acetaldehyde:NAD+ oxidoreductase (EC 1.2.1.3, 1.1.1.70), encoded by BCPNCO_19415. KEGG R02678; MetaNetX MNXR95744.
- H2O + NAD + 2-Propyn-1-al <=> 2 H+ + NADH + Propynoate in the cytosol. 2-Propyn-1-al:NAD+ oxidoreductase (EC 1.2.1.3, 1.1.1.70), encoded by BCPNCO_19415. KEGG R02940; MetaNetX MNXR107839.
- 2 H2O + NAD + Glucurone => 3 H+ + NADH + D-Glucarate in the cytosol. D-Glucuronolactone:NAD+ oxidoreductase (EC 1.2.1.3, 1.1.1.70), encoded by BCPNCO_19415. KEGG R02957; MetaNetX MNXR95753.
- H2O + NAD + 4-Trimethylammoniobutanal <=> 2 H+ + NADH + gamma-butyrobetaine in the cytosol. 4-Trimethylammoniobutanal:NAD+ 1-oxidoreductase (EC 1.2.1.3, 1.1.1.70), encoded by BCPNCO_19415. KEGG R03283; MetaNetX MNXR108074.
- H2O + NAD + Protocatechuatealdehyde <=> 2 H+ + NADH + Homoprotocatechuate in the cytosol. 3,4-Dihydroxyphenylacetaldehyde:NAD+ oxidoreductase (EC 1.2.1.3, 1.1.1.70), encoded by BCPNCO_19415. KEGG R03300; MetaNetX MNXR94831.
- H2O + NAD + 3-Oxo-2-methylpropanoate <=> 2 H+ + NADH + Methylmalonate in the cytosol. (S)-Methylmalonate semialdehyde:NAD+ oxidoreductase (EC 1.2.1.3, 1.1.1.70), encoded by BCPNCO_19415.
- H2O + NAD + Imidazole acetaldehyde <=> 2 H+ + NADH + 4-Imidazoleacetate in the cytosol. Imidazole acetaldehyde:NAD+ oxidoreductase (EC 1.2.1.3, 1.1.1.70), encoded by BCPNCO_19415. KEGG R04065; MetaNetX MNXR95745.
- H2O + NAD + 3alpha,7alpha-Dihydroxy-5beta-cholestan-26-al <=> 2 H+ + NADH + 3alpha,7alpha-Dihydroxy-5beta-cholestanate in the cytosol. 3alpha,7alpha-Dihydroxy-5beta-cholestan-26-al:NAD+ oxidoreductase (EC 1.2.1.3, 1.1.1.70), encoded by BCPNCO_19415. KEGG R04506; MetaNetX MNXR108934.
- H2O + NAD + 3,4-Dihydroxymandelaldehyde <=> 2 H+ + NADH + Dihydroxymandelic acid in the cytosol. 3,4-Dihydroxymandelaldehyde:NAD+ oxidoreductase (EC 1.2.1.3, 1.1.1.70), encoded by BCPNCO_19415. KEGG R04882; MetaNetX MNXR109188.
- H2O + NAD + 3-Methoxy-4-hydroxyphenylglycolaldehyde <=> 2 H+ + NADH + Vanillylmandelic acid in the cytosol. 3-Methoxy-4-hydroxyphenylglycolaldehyde:NAD+ oxidoreductase (EC 1.2.1.3, 1.1.1.70), encoded by BCPNCO_19415. KEGG R04891; MetaNetX MNXR109196.
- H2O + NAD + 5-Hydroxyindoleacetaldehyde <=> 2 H+ + NADH + 5-Hydroxyindoleacetate in the cytosol. 5-Hydroxyindoleacetaldehyde:NAD+ oxidoreductase (EC 1.2.1.3, 1.1.1.70), encoded by BCPNCO_19415. KEGG R04903; MetaNetX MNXR109205.
- H2O + NAD + N4-Acetylaminobutanal <=> 2 H+ + NADH + 4-Acetamidobutanoate in the cytosol. N4-Acetylaminobutanal:NAD+ oxidoreductase (EC 1.2.1.3, 1.1.1.70), encoded by BCPNCO_19415. KEGG R05050; MetaNetX MNXR101805.
- H2O + NAD + 2-Chloroethanal <=> 2 H+ + NADH + Chloroacetic acid in the cytosol. Chloroacetaldehyde:NAD+ oxidoreductase (EC 1.2.1.3, 1.1.1.70), encoded by BCPNCO_19415. KEGG R05286; MetaNetX MNXR109457.
- H2O + NAD + Perillaldehyde <=> 2 H+ + NADH + Perillic acid in the cytosol. Aldehyde:NAD+ oxidoreductase (EC 1.2.1.3, 1.1.1.70), encoded by BCPNCO_19415. KEGG R06366; MetaNetX MNXR110183.
- H2O + NAD + octanal <=> 2 H+ + NADH + octanoate in the cytosol. 1-octanal dehydrogenase (NAD+) (EC 1.2.1.3, 1.1.1.70), encoded by BCPNCO_19415. MetaNetX MNXR95760.
- H2O + NAD + 1-Octanal <=> 2 H+ + NADH + octanoate in the cytosol. fatty aldehyde dehydrogenase (EC 1.2.1.3, 1.1.1.70), encoded by BCPNCO_19415.
- NAD + GTP => H+ + NADP + GDP in the cytosol. NAD kinase (GTP) (EC 2.7.1.23), encoded by BCPNCO_10660.
- NAD + dATP => H+ + NADP + dADP in the cytosol. NAD kinase (dATP) (EC 2.7.1.23), encoded by BCPNCO_10660.
- NAD + dGTP => H+ + NADP + dGDP in the cytosol. NAD kinase (dGTP) (EC 2.7.1.23), encoded by BCPNCO_10660.
- NAD + dCTP => H+ + NADP + dCDP in the cytosol. NAD kinase (dCTP) (EC 2.7.1.23), encoded by BCPNCO_10660.
- NAD + TTP => H+ + NADP + dTDP in the cytosol. NAD kinase (dTTP) (EC 2.7.1.23), encoded by BCPNCO_10660.
- H2O + NADP + Acetaldehyde => 2 H+ + NADPH + Acetate in the cytosol. aldehyde dehydrogenase, putative / antiquitin, putative (EC 1.2.1.3, 1.1.1.70), encoded by BCPNCO_19415.
- H2O + NAD + 3-Butyn-1-al <=> 2 H+ + NADH + 3-Butynoate in the cytosol. 3-Butyn-1-al:NAD+ oxidoreductase (EC 1.2.1.3, 1.1.1.70), encoded by BCPNCO_19415.
- H2O + NAD + 2-Oxopropanal => 2 H+ + Pyruvate + NADH in the cytosol. ALDEHYDE DEHYDROGENASE (EC 1.2.1.3, 1.1.1.70), encoded by BCPNCO_19415.